One subsystem of Bacteroides stercoris ATCC 43183 (cgj-tang/MAMBO_MCMC_run), a genome-scale metabolic model of Bacteroides stercoris ATCC 43183: 5 reactions and 7 genes.
The model file names no subsystems; reactions are grouped by the subsystem or pathway that their identifiers have in BiGG, VMH, KEGG or MetaCyc, so a group may be only a fragment of its pathway.

1. L-aspartate oxidase, EC 1.4.3.16
   L-aspartate(1-) + FMN -> Reduced FMN + H+ + Iminoaspartate  (cytosol)
   Genes: 449673.7.peg.2059 [g112]

2. NAD synthase (glutamine-hydrolysing), EC 6.3.5.1
   ATP + Deamino-NAD+ + L-glutamine + H2O -> AMP + L-glutamate(1-) + H+ + NAD+ + Diphosphate  (cytosol)
   Genes: 0000000.0.peg.1591 [g425]

3. Nicotinate D-ribonucleotide phosphohydrolase, EC 3.1.3.5
   H2O + Nicotinate D-ribonucleotide -> Nicotinate D-ribonucleoside + phosphate  (cytosol)
   Genes: 0000000.0.peg.1738 [g3] or (0000000.0.peg.380 [g433] and 0000000.0.peg.381 [g434])

4. nucleotide phosphatase, EC 2.4.2.1
   H+ + Nicotinate + alpha-D-Ribose 1-phosphate <-> Nicotinate D-ribonucleoside + phosphate  (cytosol)
   Genes: 0000000.0.peg.237 [g212] or 0000000.0.peg.2569 [g213]

5. purine-nucleoside phosphorylase, EC 3.4.2.1
   phosphate + N-Ribosylnicotinamide <-> H+ + Nicotinamide + alpha-D-Ribose 1-phosphate  (cytosol)
   Genes: 0000000.0.peg.237 [g212] or 0000000.0.peg.2569 [g213]

Genes: 449673.7.peg.2059, 0000000.0.peg.1591, 0000000.0.peg.237, 0000000.0.peg.2569, 0000000.0.peg.1738, 0000000.0.peg.380, 0000000.0.peg.381

Subsystem: NAD Metabolism